One subsystem of Listeria_monocytogenes_Finland_1988 (opencobra/cobratoolbox), a genome-scale metabolic model of Listeria monocytogenes: 155 reactions and 111 genes.

- ATP + H2O → ADP + H+ + phosphate in the cytosol. Demand for ATP, Cytosolic, no gene assigned.
- → DNA replication in the cytosol. DNA replication, encoded by 393127.9.peg.7 and 393127.9.peg.6 and 393127.9.peg.1462 and 393127.9.peg.1569 and 393127.9.peg.1489 and 393127.9.peg.1584 and 393127.9.peg.1820 and (393127.9.peg.53 or 393127.9.peg.2490) and 393127.9.peg.1968 and 393127.9.peg.172 and 393127.9.peg.1969 and 393127.9.peg.1290 and 393127.9.peg.1277 and 393127.9.peg.1 and 393127.9.peg.2675 and 393127.9.peg.1774 and 393127.9.peg.2 and 393127.9.peg.1841 and 393127.9.peg.1951 and 393127.9.peg.1773 and 393127.9.peg.1291.
- → Protein biosynthesis in the cytosol. Protein biosynthesis, encoded by 393127.9.peg.241 and 393127.9.peg.2586 and 393127.9.peg.2585 and 393127.9.peg.2590 and 393127.9.peg.2600 and 393127.9.peg.54 and 393127.9.peg.252 and 393127.9.peg.2588 and 393127.9.peg.2598 and 393127.9.peg.2599 and 393127.9.peg.2517 and 393127.9.peg.1913 and 393127.9.peg.1568 and 393127.9.peg.2223 and 393127.9.peg.1219 and 393127.9.peg.1551 and 393127.9.peg.2626 and 393127.9.peg.2594 and 393127.9.peg.1673 and 393127.9.peg.1669 and 393127.9.peg.1477 and 393127.9.peg.2577 and 393127.9.peg.1218 and 393127.9.peg.1770 and 393127.9.peg.1607 and 393127.9.peg.230 and 393127.9.peg.2583 and 393127.9.peg.1840 and 393127.9.peg.1528 and 393127.9.peg.2567 and 393127.9.peg.2597 and 393127.9.peg.2818 and 393127.9.peg.2566 and 393127.9.peg.262 and 393127.9.peg.1833 and 393127.9.peg.1799 and 393127.9.peg.1798 and (393127.9.peg.2068 or 393127.9.peg.481) and 393127.9.peg.2718 and 393127.9.peg.2578 and 393127.9.peg.2601 and 393127.9.peg.1466 and 393127.9.peg.52 and 393127.9.peg.2593 and 393127.9.peg.2592 and 393127.9.peg.2040 and 393127.9.peg.2627 and 393127.9.peg.188 and 393127.9.peg.2596 and 393127.9.peg.2591 and 393127.9.peg.2587 and 393127.9.peg.1769 and 393127.9.peg.2584 and 393127.9.peg.1529 and 393127.9.peg.1513 and 393127.9.peg.250 and 393127.9.peg.1561 and 393127.9.peg.1771 and 393127.9.peg.261 and (393127.9.peg.1899 or 393127.9.peg.2589) and 393127.9.peg.1336 and 393127.9.peg.2602 and 393127.9.peg.2595 and 393127.9.peg.1488 and 393127.9.peg.1465 and 393127.9.peg.1606 and 393127.9.peg.61 and 393127.9.peg.263 and 393127.9.peg.2530 and 393127.9.peg.2603 and 393127.9.peg.1802 and 393127.9.peg.2579 and 393127.9.peg.1341 and 393127.9.peg.1813 and 393127.9.peg.2575 and 393127.9.peg.1549.
- → RNA transcription in the cytosol. RNA transcription, encoded by 393127.9.peg.1922 and 393127.9.peg.1461 and 393127.9.peg.2817 and 393127.9.peg.304 and 393127.9.peg.2576 and 393127.9.peg.1807 and 393127.9.peg.303 and 393127.9.peg.274 and 393127.9.peg.1821 and 393127.9.peg.273 and 393127.9.peg.1328.
Boundary reactions, cytosol, leaves the system: 5-Methylthio-D-ribose; Hydroquinone; Biotin; cardiolipin (tetraoctadecanoyl, n-C18:0); cardiolipin (14-methyl-hexadecanoyl, anteiso-C17); cardiolipin (15-methyl-hexadecanoyl, iso-C17); 5-Deoxyadenosine.
Boundary reactions, cytosol, both ways: 4,5-dihydroxy-2,3-pentanedione; Produced biomass; Peptidoglycan polymer (n-1 subunits).
Boundary reactions, extracellular space, both ways: 1,2-Diacyl-sn-glycerol (dioctadecanoyl, n-C18:0); (S)-propane-1,2-diol; 4-Aminobutanoate; chenodeoxycholate; acetate; acetaldehyde; N-acetyl-D-glucosamine; (R)-Acetoin; Adenosylcobalamin; D-alanine; L-alanine; L-alanyl-L-aspartate; L-alanyl-L-glutamine; L-alanyl-L-glutamate; L-alanylglycine; L-alanyl-L-histidine; L-alanyl-L-leucine; L-alanyl-L-threonine; Allantoin; L-arabinose; Arbutin; L-argininium(1+); Arsenobetaine; L-asparagine; arsenite; arsenate; L-aspartate(1-); Biotin; butyrate; calcium(2+); Cob(I)alamin; Cob(II)alamin; Cadmium; cellobiose; L-cysteinylglycine; Choline; Cholate; Choline sulfate; Chloride; carbon dioxide; Co2+; L-Carnitine; cytosine; crotonobetaine; Cu2+; L-cysteine; laurate; Dextrin; glycochenodeoxycholate; etha; ethanol; Fe2+; Fe3+; Formate; D-Fructose; galactitol; D-Glucosamine; gamma-butyrobetaine; glycolaldehyde; glycocholate; D-glucose; L-glutamine; L-glutamate(1-); Glycine; Glycyl-L-asparagine; Glycyl-L-aspartate; glycine betaine; Glycerol; Gly-Cys; Glycyl-L-glutamine; Glycyl-L-glutamate; Glycylleucine; Glycyl-L-methionine; Glycylphenylalanine; Glycylproline; Glycyl-L-tyrosine; proton; Water; Hexadecanoate (n-C16:0); Hg2+; L-histidine; Hypoxanthine; L-isoleucine; indole-3-acetate; Isobutyrate, 2-Methylpropanoate; Isocaproate; Isovalerate, 3-Methylbutanoate; potassium; (S)-lactate; Lactose; L-leucine; L-lysinium(1+); Maltose; Maltohexaose; maltotriose; D-Mannose; D-Methionine; L-methionine; L-methionyl-L-alanine; L-methionine-R-sulfoxide; L-Methionine Sulfoxide; magnesium; Mn2+; D-Mannitol; Sodium; Nicotinate; Ammonium; Nitrite; O2; octadecanoate (n-C18:0); Lead; L-phenylalanine; Protoheme; hydrogenphosphate; Diphosphate; L-proline; Putrescine; Ubiquinone-8; Riboflavin; L-Rhamnose; Salicin; D-glucitol; D-serine; L-serine; sulfate; Spermidine; Succinate; Sucrose; Taurine; taurocholate; taurochenodeoxycholate; Thiamin; L-threonine; Trehalose; tetradecanoate (n-C14:0); L-tyrosine; uracil; Urea; L-valine; Xanthine; Zinc.

Genes: 393127.9.peg.7, 393127.9.peg.6, 393127.9.peg.1462, 393127.9.peg.1569, 393127.9.peg.1489, 393127.9.peg.1584, 393127.9.peg.1820, 393127.9.peg.53, 393127.9.peg.2490, 393127.9.peg.1968, 393127.9.peg.172, 393127.9.peg.1969, 393127.9.peg.1290, 393127.9.peg.1277, 393127.9.peg.1, 393127.9.peg.2675, 393127.9.peg.1774, 393127.9.peg.2, 393127.9.peg.1841, 393127.9.peg.1951, 393127.9.peg.1773, 393127.9.peg.1291, 393127.9.peg.241, 393127.9.peg.2586, 393127.9.peg.2585, 393127.9.peg.2590, 393127.9.peg.2600, 393127.9.peg.54, 393127.9.peg.252, 393127.9.peg.2588, 393127.9.peg.2598, 393127.9.peg.2599, 393127.9.peg.2517, 393127.9.peg.1913, 393127.9.peg.1568, 393127.9.peg.2223, 393127.9.peg.1219, 393127.9.peg.1551, 393127.9.peg.2626, 393127.9.peg.2594, 393127.9.peg.1673, 393127.9.peg.1669, 393127.9.peg.1477, 393127.9.peg.2577, 393127.9.peg.1218, 393127.9.peg.1770, 393127.9.peg.1607, 393127.9.peg.230, 393127.9.peg.2583, 393127.9.peg.1840, 393127.9.peg.1528, 393127.9.peg.2567, 393127.9.peg.2597, 393127.9.peg.2818, 393127.9.peg.2566, 393127.9.peg.262, 393127.9.peg.1833, 393127.9.peg.1799, 393127.9.peg.1798, 393127.9.peg.2068, 393127.9.peg.481, 393127.9.peg.2718, 393127.9.peg.2578, 393127.9.peg.2601, 393127.9.peg.1466, 393127.9.peg.52, 393127.9.peg.2593, 393127.9.peg.2592, 393127.9.peg.2040, 393127.9.peg.2627, 393127.9.peg.188, 393127.9.peg.2596, 393127.9.peg.2591, 393127.9.peg.2587, 393127.9.peg.1769, 393127.9.peg.2584, 393127.9.peg.1529, 393127.9.peg.1513, 393127.9.peg.250, 393127.9.peg.1561, 393127.9.peg.1771, 393127.9.peg.261, 393127.9.peg.1899, 393127.9.peg.2589, 393127.9.peg.1336, 393127.9.peg.2602, 393127.9.peg.2595, 393127.9.peg.1488, 393127.9.peg.1465, 393127.9.peg.1606, 393127.9.peg.61, 393127.9.peg.263, 393127.9.peg.2530, 393127.9.peg.2603, 393127.9.peg.1802, 393127.9.peg.2579, 393127.9.peg.1341, 393127.9.peg.1813, 393127.9.peg.2575, 393127.9.peg.1549, 393127.9.peg.1922, 393127.9.peg.1461, 393127.9.peg.2817, 393127.9.peg.304, 393127.9.peg.2576, 393127.9.peg.1807, 393127.9.peg.303, 393127.9.peg.274, 393127.9.peg.1821, 393127.9.peg.273, 393127.9.peg.1328

Subsystem: Exchange/demand reaction